ROS detoxification in Homo sapiens
Subsystem of genericHuman2 (SysBioChalmers/LiverCellMetabolismSimulation), a genome-scale metabolic model of Homo sapiens. It holds 9 reactions and 4 genes.

- 2 H+ + 2 O2- => H2O2 + O2 in the cytosol. HMR_3960 (EC 1.15.1.1), encoded by SOD3 or SOD2 or SOD1.
- 2 H2O2 => 2 H2O + O2 in the cytosol. HMR_3980 (EC 1.11.1.6), encoded by CAT.
- 2 H2O2 => 2 H2O + O2 in the mitochondrion. HMR_3982 (EC 1.11.1.6), encoded by CAT.
- bilirubin + bilirubin-bisglucuronoside => 2 bilirubin-monoglucuronoside in the endoplasmic reticulum. HMR_4767 (EC 2.4.1.95), no gene assigned.
- hydroxide <=> hydroxyl radical in the cytosol. HMR_6608, no gene assigned.
- 2 H+ + 2 O2- => H2O2 + O2 in the compartment s. HMR_8409 (EC 1.15.1.1), encoded by SOD3. Closed in the default model.
- 2 H+ + 2 O2- => H2O2 + O2 in the mitochondrion. HMR_8410 (EC 1.15.1.1), encoded by SOD2.
- 2 H+ + 2 O2- => H2O2 + O2 in the nucleus. HMR_8413 (EC 1.15.1.1), encoded by SOD1.
- 2 H+ + 2 O2- => H2O2 + O2 in the compartment p. HMR_8415 (EC 1.15.1.1), encoded by SOD1.